One subsystem of Path2Models BMID000000142414, a genome-scale metabolic model of secondary endosymbiont of Ctenarytaina eucalypti: 2 reactions and 2 genes.
The model assigns no subsystems; reactions are grouped by the KEGG pathway of their KEGG reaction, so a group may be only a fragment of its pathway. Arrows are two-way because the pipeline did not curate directions.

reaction | equation | compartment | EC | gene rule | PMID
acetyl-CoA:phosphate acetyltransferase | CoA + acetyl phosphate(2-) ⇌ acetyl-CoA(4-) + phosphate | intracellular | 2.3.1.8 | A359_00750 | -
ATP:acetate phosphotransferase | acetyl phosphate(2-) + ADP ⇌ acetate + ATP | intracellular | 2.7.2.1, 2.7.2.15 | A359_00760 | -

Subsystem: Taurine and hypotaurine metabolism